Exchange and demand reactions in Bordetella pertussis Tohama I
Subsystem of Bordetella pertussis Tohama I SEED model (ModelSEED/ProjectNotebooks), a genome-scale metabolic model of Bordetella pertussis Tohama I. It holds 70 reactions.

Boundary reactions, extracellular, both ways: BIOT; L-Methionine S-oxide; Urea; Thiamin; Na+; met-L-ala-L; H2S2O3; L-Isoleucine; HYXN; Choline; Ca2+; Vitamin B12r; H2O; ala-L-glu-L; D-Glucose; gly-asp-L; Gly-Cys; Fumarate; gly-pro-L; L-Methionine; Sulfate; Succinate; L-Glutamate; Gly-Phe; Acetoacetate; Vitamin B12; L-Aspartate; L-Valine; Phosphate; Gly-Tyr; D-Methionine; Fe2+; Mn2+; Gly-Met; Mg; ala-L-Thr-L; Taurine; H+; Zn2+; Gly-Leu; Co2+; Gly-Gln; L-Leucine; Ala-Leu; O2; Cu2+; Cd2+; Butyrate; Molybdate; Cbl; Hg2+; CO2; L-alanylglycine; K+; L-methionine R-oxide; Ala-His; Glycerol-3-phosphate; Spermidine; ala-L-asp-L; GLCN; Cl-; gly-glu-L; gly-asn-L; fe3; Putrescine; L-Glutamine; Pb; Cys-Gly; Ala-Gln.
Boundary reactions, cytosol, both ways: Biomass.